One subsystem of Path2Models BMID000000140314, a genome-scale metabolic model of Thermosphaera aggregans (strain DSM 11486 / M11TL): 8 reactions and 16 genes.
The model assigns no subsystems; reactions are grouped by the KEGG pathway of their KEGG reaction, so a group may be only a fragment of its pathway. Arrows are two-way because the pipeline did not curate directions.

1. Acetyl-CoA:acetyl-CoA C-acetyltransferase, EC 2.3.1.16, 2.3.1.9
   CoA + acetoacetyl-CoA(4-) <=> 2 acetyl-CoA(4-)  (intracellular)
   Genes: TAGG_RS02120 [Tagg_0421]

2. beta-alanine:2-oxoglutarate aminotransferase, EC 2.6.1.19, 2.6.1.55
   3-oxopropanoate + L-glutamate <=> beta-alanine zwitterion + 2-oxoglutarate  (intracellular)
   Genes: TAGG_RS00030 [Tagg_0004] or TAGG_RS02290 [Tagg_0455] or MetaCyc_GHBI_6_MONOMER

3. L-Alanine:3-oxopropanoate aminotransferase, EC 2.6.1.18
   3-oxopropanoate + L-alanine zwitterion <=> beta-alanine zwitterion + pyruvate  (intracellular)
   Genes: TAGG_RS00030 [Tagg_0004] or TAGG_RS02290 [Tagg_0455]

4. Propanoate:CoA ligase (ADP-forming), EC 6.2.1.13
   ADP + propionyl-CoA(4-) + phosphate <=> CoA + ATP + propionate  (intracellular)
   Genes: TAGG_RS00740 [Tagg_0143] or acs [Tagg_0726]

5. 2-oxobutanoate:ferredoxin 2-oxidoreductase (CoA-propanoylating), EC 1.2.7.1, 1.2.7.2
   2 H(+) + CO(2) + 2 reduced ferredoxin + propionyl-CoA(4-) <=> CoA + 2-oxobutanoate + 2 oxidized ferredoxin  (intracellular)
   Genes: TAGG_RS01945 [Tagg_0386] or porA [Tagg_0387] or TAGG_RS01955 [Tagg_0388] or TAGG_RS01960 [Tagg_0389] or TAGG_RS04095 [Tagg_0826] or TAGG_RS04100 [Tagg_0827] or TAGG_RS04105 [Tagg_0828] or TAGG_RS04110 [Tagg_0829]

6. 3-Hydroxypropionyl-CoA hydro-lyase, EC 4.2.1.116, 4.2.1.17
   H2O + acryloyl-CoA(4-) <=> 3-hydroxypropanoyl-CoA(4-)  (intracellular)

7. Succinate:CoA ligase (ADP-forming), EC 6.2.1.4, 6.2.1.5
   ADP + phosphate + succinyl-CoA(5-) <=> CoA + succinate(2-) + ATP  (intracellular)
   Genes: sucC [Tagg_1018] or sucD [Tagg_1019]

8. Succinate:CoA ligase (GDP-forming), EC 6.2.1.4
   H(+) + CoA + succinate(2-) + GTP <=> GDP(2-) + phosphate + succinyl-CoA(5-)  (intracellular)
   Genes: sucC [Tagg_1018] or sucD [Tagg_1019]

Genes: sucC, sucD, TAGG_RS02120, TAGG_RS00030, TAGG_RS02290, MetaCyc_GHBI_6_MONOMER, TAGG_RS00740, acs, TAGG_RS01945, porA, TAGG_RS01955, TAGG_RS01960, TAGG_RS04095, TAGG_RS04100, TAGG_RS04105, TAGG_RS04110

Subsystem: Propanoate metabolism